Chlorocyclohexane and chlorobenzene degradation - Salmonella enterica subsp. enterica serovar Newport SL254
KEGG pathway see00361
Organism: Salmonella enterica subsp. enterica serovar Newport SL254 (Prokaryotes > Bacteria > Enterobacteria > Salmonella)
The steps and any description are KEGG's general ones. This genome's genes are matched to them by orthology.
Class: Metabolism > Xenobiotics biodegradation and metabolism

[Reactions]
2,5-Dichloro-carboxymethylenebut-2-en-4-olide => 2,5-Dichloro-4-oxohex-2-enedioate. 2,5-Dichloro-carboxymethylenebut-2-en-4-olide + H2O <=> 2,5-Dichloro-4-oxohex-2-enedioate (R06835, EC 3.1.1.45). Catalysed by carboxymethylenebutenolidase: SNSL254_A4247.
Chloroacetic acid => Glycolate. Chloroacetic acid + H2O <=> Glycolate + Hydrochloric acid (R05287, EC 3.8.1.3). Catalysed by haloacetate dehalogenase: SNSL254_A0373.
cis-2-Chloro-4-carboxymethylenebut-2-en-1,4-olide => 2-Chloromaleylacetate. cis-2-Chloro-4-carboxymethylenebut-2-en-1,4-olide + H2O <=> 2-Chloromaleylacetate (R05511, EC 3.1.1.45). Catalysed by carboxymethylenebutenolidase: SNSL254_A4247.
trans-4-Carboxymethylenebut-2-en-4-olide => 2-Maleylacetate. trans-4-Carboxymethylenebut-2-en-4-olide + H2O <=> 2-Maleylacetate (R06838, EC 3.1.1.45). Catalysed by carboxymethylenebutenolidase: SNSL254_A4247.
cis-4-Carboxymethylenebut-2-en-4-olide => 2-Maleylacetate. cis-4-Carboxymethylenebut-2-en-4-olide + H2O <=> 2-Maleylacetate (R03893, EC 3.1.1.45). Catalysed by carboxymethylenebutenolidase: SNSL254_A4247.
Protoanemonin => cis-Acetylacrylate. Protoanemonin + H2O <=> cis-Acetylacrylate (R05510, EC 3.1.1.45). Catalysed by carboxymethylenebutenolidase: SNSL254_A4247.
2,3,5-Trichlorodienelactone => 2,3,5-Trichloromaleylacetate. 2,3,5-Trichlorodienelactone + H2O <=> 2,3,5-Trichloromaleylacetate (R09136, EC 3.1.1.45). Catalysed by carboxymethylenebutenolidase: SNSL254_A4247.
